150 (SBRG/bigg_models): Lipopolysaccharide Biosynthesis / Recycling
Organism: an organism or community that the file does not name
56 reactions and 43 genes.

reaction | equation | compartment | EC | gene rule | PMID
COLIPAabcpp: Core oligosaccharide lipid A transport via ABC system (periplasm) | H2O [cytosol] + ATP [cytosol] + core oligosaccharide lipid A [cytosol] → H+ [cytosol] + Phosphate [cytosol] + ADP [cytosol] + core oligosaccharide lipid A [periplasm] | several | - | ECUMN_1107 | -
COLIPAKpp: Lipid A core kinase (periplasm) | core oligosaccharide lipid A + Undecaprenyl diphosphate → core oligosaccharide lipid A diphosphate + Undecaprenyl phosphate | periplasm | - | ECUMN_2511 | -
COLIPAPabctex: Core oligosaccharide lipid A diphosphate transport via ABC system (periplasm to extracellular) | core oligosaccharide lipid A diphosphate [periplasm] + H2O [cytosol] + ATP [cytosol] → Phosphate [cytosol] + H+ [cytosol] + core oligosaccharide lipid A diphosphate [extracellular] + ADP [cytosol] | several | - | ECUMN_3680 and ECUMN_3681 and ECUMN_3679 and ECUMN_4793 and ECUMN_4794 | -
UDCPPtppi: Undecaprenyl phosphate transport (cytoplasm to periplasm) | Undecaprenyl phosphate [periplasm] → Undecaprenyl phosphate [cytosol] | several | - | - | -
UPLA4FNT: Undecaprenyl phosphate-L-Ara4FN transferase | uridine 5''-diphospho-{beta}-4-deoxy-4-formamido-L-arabinose + Undecaprenyl phosphate → undecaprenyl phosphate-4-amino-4-formyl-L-arabinose + UDP | cytosol | - | ECUMN_2595 | -
UPLA4FNF: Undecaprenyl phosphate-L-Ara4FN formylase | H2O + undecaprenyl phosphate-4-amino-4-formyl-L-arabinose → Formate + undecaprenyl phosphate-4-amino-4-deoxy-L-arabinose | cytosol | - | ECUMN_2597 | -
ULA4Ntppi: Transport (cytoplasm to periplasm) | undecaprenyl phosphate-4-amino-4-deoxy-L-arabinose [cytosol] → undecaprenyl phosphate-4-amino-4-deoxy-L-arabinose [periplasm] | several | - | ECUMN_2600 and ECUMN_2601 | -
LA4NTpp | core oligosaccharide lipid A + undecaprenyl phosphate-4-amino-4-deoxy-L-arabinose → 4-Amino-4-deoxy-L-arabinose modified core oligosaccharide lipid A + Undecaprenyl phosphate | periplasm | - | ECUMN_2599 | -
ACOLIPAabctex: Arabinose modified core oligosaccharide lipid A transport via ABC system (periplasm to extracellular) | 4-Amino-4-deoxy-L-arabinose modified core oligosaccharide lipid A [periplasm] + ATP [cytosol] + H2O [cytosol] → 4-Amino-4-deoxy-L-arabinose modified core oligosaccharide lipid A [extracellular] + H+ [cytosol] + Phosphate [cytosol] + ADP [cytosol] | several | - | ECUMN_3680 and ECUMN_3681 and ECUMN_3679 and ECUMN_4793 and ECUMN_4794 | -
COLIPAabctex: Core oligosaccharide lipid A transport via ABC system (periplasm to extracellular) | ATP [cytosol] + core oligosaccharide lipid A [periplasm] + H2O [cytosol] → core oligosaccharide lipid A [extracellular] + Phosphate [cytosol] + H+ [cytosol] + ADP [cytosol] | several | - | ECUMN_3680 and ECUMN_3681 and ECUMN_3679 and ECUMN_4793 and ECUMN_4794 | -
LIPAHT2ex: Core oligosaccharide lipid A:hexadecanoate transferase (n-C16:0) (extracellular membrane) | Hexadecanoate (n-C16:0) + core oligosaccharide lipid A + H+ → H2O + hepta-acylated core oligosaccharide lipid A (E. coli) | extracellular | - | ECUMN_0715 | -
ECA4COLIPAabctex: Enterobacterial common antigen (x4) core oligosaccharide lipid A transport via ABC system (periplasm to extracellular) | H2O [cytosol] + (enterobacterial common antigen)x4 core oligosaccharide lipid A [periplasm] + ATP [cytosol] → Phosphate [cytosol] + ADP [cytosol] + H+ [cytosol] + (enterobacterial common antigen)x4 core oligosaccharide lipid A [extracellular] | several | - | ECUMN_3680 and ECUMN_3681 and ECUMN_3679 and ECUMN_4793 and ECUMN_4794 | -
ECAtpp: Enterobacterial common antigen transferase (flippase, cytoplasm to periplasm) | Undecaprenyl-diphospho N-acetylglucosamine-N-acetylmannosaminuronate-N-acetamido-4,6-dideoxy-D-galactose [cytosol] → Undecaprenyl-diphospho N-acetylglucosamine-N-acetylmannosaminuronate-N-acetamido-4,6-dideoxy-D-galactose [periplasm] | several | - | ECUMN_4317 | -
ECAP1pp: Enterobacterial common antigen polymerase (periplasm) | 2 Undecaprenyl-diphospho N-acetylglucosamine-N-acetylmannosaminuronate-N-acetamido-4,6-dideoxy-D-galactose → Undecaprenyl diphosphate + (enterobacterial common antigen)x2 undecaprenyl-diphosphate + H+ | periplasm | - | ECUMN_4319 and ECUMN_4310 | -
ECAP2pp: Enterobacterial common antigen polymerase (periplasm) | (enterobacterial common antigen)x2 undecaprenyl-diphosphate + Undecaprenyl-diphospho N-acetylglucosamine-N-acetylmannosaminuronate-N-acetamido-4,6-dideoxy-D-galactose → Undecaprenyl diphosphate + (enterobacterial common antigen)x3 undecaprenyl-diphosphate + H+ | periplasm | - | ECUMN_4319 and ECUMN_4310 | -
ECAP3pp: Enterobacterial common antigen polymerase (periplasm) | Undecaprenyl-diphospho N-acetylglucosamine-N-acetylmannosaminuronate-N-acetamido-4,6-dideoxy-D-galactose + (enterobacterial common antigen)x3 undecaprenyl-diphosphate → (enterobacterial common antigen)x4 undecaprenyl-diphosphate + H+ + Undecaprenyl diphosphate | periplasm | - | ECUMN_4319 and ECUMN_4310 | -
GLCTR1: Glucosyltransferase I (LPS core synthesis) | inner core oligosaccharide lipid A (E coli) + UDPglucose → UDP + H+ + glucosyl-inner core oligosaccharide lipid A | cytosol | - | ECUMN_4145 | -
K2L4Aabctex: KDO(2)-lipid IV A transport via ABC system (periplasm to extracellular) | ATP [cytosol] + KDO(2)-lipid IV(A) [periplasm] + H2O [cytosol] → Phosphate [cytosol] + KDO(2)-lipid IV(A) [extracellular] + H+ [cytosol] + ADP [cytosol] | several | - | ECUMN_3680 and ECUMN_3681 and ECUMN_3679 and ECUMN_4793 and ECUMN_4794 | -
KDOPS: 3-deoxy -D-manno-octulosonic -acid 8-phosphate synthase | Phosphoenolpyruvate + H2O + D-Arabinose 5-phosphate → 3-Deoxy-D-manno-octulosonate 8-phosphate + Phosphate | cytosol | 2.5.1.55 | ECUMN_1512 | -
KDOPP: 3-deoxy-manno-octulosonate-8-phosphatase | H2O + 3-Deoxy-D-manno-octulosonate 8-phosphate → Phosphate + 3-Deoxy-D-manno-2-octulosonate | cytosol | 3.1.3.45 | ECUMN_3678 | -
KDOCT2: 3-deoxy-manno-octulosonate cytidylyltransferase | 3-Deoxy-D-manno-2-octulosonate + CTP → Diphosphate + CMP-3-deoxy-D-manno-octulosonate | cytosol | 2.7.7.38 | ECUMN_1111 | -
MOAT: 3-deoxy-D-manno-octulosonic acid transferase | CMP-3-deoxy-D-manno-octulosonate + 2,3,2'3'-Tetrakis(beta-hydroxymyristoyl)-D-glucosaminyl-1,6-beta-D-glucosamine 1,4'-bisphosphate → KDO-lipid IV(A) + CMP + H+ | cytosol | 2.4.99.12 | ECUMN_4147 | -
MOAT2: 3-deoxy-D-manno-octulosonic acid transferase | CMP-3-deoxy-D-manno-octulosonate + KDO-lipid IV(A) → KDO(2)-lipid IV(A) + CMP + H+ | cytosol | 2.4.99.13 | ECUMN_4147 | -
EDTXS1: Endotoxin Synthesis (lauroyl transferase) | Dodecanoyl-ACP (n-C12:0ACP) + KDO(2)-lipid IV(A) → acyl carrier protein + KDO(2)-lipid IV(A) with laurate | cytosol | 2.3.1.241 | ECUMN_1229 | -
UAGAAT: UDP-N-acetylglucosamine acyltransferase | (R)-3-Hydroxytetradecanoyl-[acyl-carrier protein] + UDP-N-acetyl-D-glucosamine ⇌ acyl carrier protein + UDP-3-O-(3-hydroxytetradecanoyl)-N-acetylglucosamine | cytosol | 2.3.1.129 | ECUMN_1269 and ECUMN_0178 | -
UHGADA: UDP-3-O-acetylglucosamine deacetylase | H2O + UDP-3-O-(3-hydroxytetradecanoyl)-N-acetylglucosamine → UDP-3-O-(3-hydroxytetradecanoyl)-D-glucosamine + Acetate | cytosol | 3.5.1.108 | ECUMN_0096 | -
U23GAAT: UDP-3-O-(3-hydroxymyristoyl)glucosamine acyltransferase | UDP-3-O-(3-hydroxytetradecanoyl)-D-glucosamine + (R)-3-Hydroxytetradecanoyl-[acyl-carrier protein] → acyl carrier protein + H+ + UDP-2,3-bis(3-hydroxytetradecanoyl)glucosamine | cytosol | 2.3.1.191 | ECUMN_0176 | -
LPADSS: Lipid A disaccaride synthase | UDP-2,3-bis(3-hydroxytetradecanoyl)glucosamine + 2,3-Bis(3-hydroxytetradecanoyl)-beta-D-glucosaminyl 1-phosphate → UDP + Lipid A Disaccharide + H+ | cytosol | 2.4.1.182 | ECUMN_0179 | -
TDSK: Tetraacyldisaccharide 4'kinase | ATP + Lipid A Disaccharide → 2,3,2'3'-Tetrakis(beta-hydroxymyristoyl)-D-glucosaminyl-1,6-beta-D-glucosamine 1,4'-bisphosphate + ADP + H+ | cytosol | 2.7.1.130 | ECUMN_1108 | -
USHD: UDP-sugar hydrolase | H2O + UDP-2,3-bis(3-hydroxytetradecanoyl)glucosamine → UMP + 2,3-Bis(3-hydroxytetradecanoyl)-beta-D-glucosaminyl 1-phosphate + 2 H+ | cytosol | 3.6.1.54 | ECUMN_0564 | -
EDTXS2: Endotoxin Synthesis (myristoyl transferase) | Myristoyl-ACP (n-C14:0ACP) + KDO(2)-lipid IV(A) with laurate → acyl carrier protein + KDO(2)-lipid (A) | cytosol | 2.3.1.243 | ECUMN_2153 | -
HEPT1: Heptosyltransferase I (LPS core synthesis) | ADP-L-glycero-D-manno-heptose + KDO(2)-lipid (A) → H+ + heptosyl-kdo2-lipidA + ADP | cytosol | 2.4 | ECUMN_4138 | -
HEPT2: Heptosyltransferase II (LPS core synthesis) | ADP-L-glycero-D-manno-heptose + heptosyl-kdo2-lipidA → H+ + heptosyl-heptosyl-kdo2-lipidA + ADP | cytosol | 2 | ECUMN_4137 | -
HEPK1: LPS heptose kinase I (LPS core synthesis) | ATP + heptosyl-heptosyl-kdo2-lipidA → phospho-heptosyl-heptosyl-kdo2-lipidA + ADP + H+ | cytosol | - | ECUMN_4144 | -
HEPT3: Heptosyltransferase III (LPS core synthesis) | ADP-L-glycero-D-manno-heptose + phospho-heptosyl-heptosyl-kdo2-lipidA → heptosyl-phospho-heptosyl-heptosyl-kdo2-lipidA + H+ + ADP | cytosol | - | ECUMN_4146 | -
LIPAabcpp: Lipid A transport via ABC system (periplasm) | H2O [cytosol] + ATP [cytosol] + KDO(2)-lipid (A) [cytosol] → Phosphate [cytosol] + ADP [cytosol] + H+ [cytosol] + KDO(2)-lipid (A) [periplasm] | several | - | ECUMN_1107 | -
LIPAabctex: Lipid A transport via ABC system (periplasm to extracellular) | H2O [cytosol] + ATP [cytosol] + KDO(2)-lipid (A) [periplasm] → Phosphate [cytosol] + KDO(2)-lipid (A) [extracellular] + ADP [cytosol] + H+ [cytosol] | several | - | ECUMN_3680 and ECUMN_3681 and ECUMN_3679 and ECUMN_4793 and ECUMN_4794 | -
LIPAHTex: Lipid A:hexadecanoate transferase (n-C16:0) (extracellular membrane) | KDO(2)-lipid (A) + Hexadecanoate (n-C16:0) + H+ → hepta-acylated KDO(2)-lipid (A) + H2O | extracellular | - | ECUMN_0715 | -
PETNT161pp: Phosphoethanolamine transferase (c-C16:1) | phosphatidylethanolamine (dihexadec-9enoyl, n-C16:1) + KDO(2)-lipid (A) → 1,2-Diacyl-sn-glycerol (dihexadec-9-enoyl, n-C16:1) + phosphoethanolamine KDO(2)-lipid (A) | periplasm | - | ECUMN_4058 | -
ENLIPAabctex: Phosphoethanolamine lipid A transport via ABC system (periplasm to extracellular) | H2O [cytosol] + ATP [cytosol] + phosphoethanolamine KDO(2)-lipid (A) [periplasm] → H+ [cytosol] + Phosphate [cytosol] + phosphoethanolamine KDO(2)-lipid (A) [extracellular] + ADP [cytosol] | several | - | ECUMN_3680 and ECUMN_3681 and ECUMN_3679 and ECUMN_4793 and ECUMN_4794 | -
PETNT181pp: Phosphoethanolamine transferase (c-C16:1) | phosphatidylethanolamine (dioctadec-11-enoyl, n-C18:1) + KDO(2)-lipid (A) → 1,2-Diacyl-sn-glycerol (dioctadec-11-enoyl, n-C18:1) + phosphoethanolamine KDO(2)-lipid (A) | periplasm | - | ECUMN_4058 | -
EDTXS3: Endotoxin Synthesis (palmitoleoyl ACP) | KDO(2)-lipid IV(A) + cis-hexadec-9-enoyl-[acyl-carrier protein] (n-C16:1) → acyl carrier protein + KDO(2)-lipid IV(A) with palmitoleoyl | cytosol | - | ECUMN_2708 | -
EDTXS4: Endotoxin Synthesis (myristoyl transferase) | Myristoyl-ACP (n-C14:0ACP) + KDO(2)-lipid IV(A) with palmitoleoyl → cold adapted KDO(2)-lipid (A) + acyl carrier protein | cytosol | - | ECUMN_2153 | -
LIPACabcpp: Lipid (cold) A transport via ABC system (periplasm) | ATP [cytosol] + cold adapted KDO(2)-lipid (A) [cytosol] + H2O [cytosol] → cold adapted KDO(2)-lipid (A) [periplasm] + Phosphate [cytosol] + H+ [cytosol] + ADP [cytosol] | several | - | ECUMN_1107 | -
CLIPAabctex: Cold lipid A transport via ABC system (periplasm to extracellular) | cold adapted KDO(2)-lipid (A) [periplasm] + ATP [cytosol] + H2O [cytosol] → H+ [cytosol] + ADP [cytosol] + Phosphate [cytosol] + cold adapted KDO(2)-lipid (A) [extracellular] | several | - | ECUMN_3680 and ECUMN_3681 and ECUMN_3679 and ECUMN_4793 and ECUMN_4794 | -
O16A4COLIPAabctex: O16 antigen (x4) core oligosaccharide lipid A transport via ABC system (periplasm to extracellular) | H2O [cytosol] + ATP [cytosol] + (O16 antigen)x4 core oligosaccharide lipid A [periplasm] → H+ [cytosol] + ADP [cytosol] + (O16 antigen)x4 core oligosaccharide lipid A [extracellular] + Phosphate [cytosol] | several | - | ECUMN_3680 and ECUMN_3681 and ECUMN_3679 and ECUMN_4793 and ECUMN_4794 | -
O16AT: Rhamanosyl-N-acetylglucosamyl-undecaprenyl diphosphate O-acetyltransferase (LPS O16 antigen biosynthesis) | Acetyl-CoA + rhamanosyl-N-acetylglucosamyl-undecaprenyl diphosphate → Coenzyme A + O-acetyl-rhamanosyl-N-acetylglucosamyl-undecaprenyl diphosphate | cytosol | - | wbbJ | -
O16GLCT2: Glucosyltransferase II (LPS O16 antigen biosynthesis) | galactofuranosyl-glucosyl-O-acetyl-rhamanosyl-N-acetylglucosamyl-undecaprenyl diphosphate + UDPglucose → O16 antigen undecaprenyl diphosphate + UDP + H+ | cytosol | - | - | -
S7PI: Sedoheptulose 7-phosphate isomerase | Sedoheptulose 7-phosphate → D-Glycero-D-manno-heptose 7-phosphate | cytosol | 5.3.1.28 | ECUMN_0243 | -
GMHEPK: D-glycero-D-manno-heptose 7-phosphate kinase | ATP + D-Glycero-D-manno-heptose 7-phosphate → D-Glycero-D-manno-heptose 1,7-bisphosphate + ADP + H+ | cytosol | - | ECUMN_3534 | -
GMHEPPA: D-glycero-D-manno-heptose 1,7-bisphosphate phosphatase | H2O + D-Glycero-D-manno-heptose 1,7-bisphosphate → D-Glycero-D-manno-heptose 1-phosphate + Phosphate | cytosol | - | ECUMN_0198 | -
GMHEPAT: D-glycero-D-manno-hepose 1-phosphate adenyltransferase | D-Glycero-D-manno-heptose 1-phosphate + H+ + ATP → ADP-D-glycero-D-manno-heptose + Diphosphate | cytosol | 2.7.7.70 | ECUMN_3534 | -
AGMHE: ADP-D-glycero-D-manno-heptose epimerase | ADP-D-glycero-D-manno-heptose → ADP-L-glycero-D-manno-heptose | cytosol | 5.1.3.20 | ECUMN_4136 | -
UDPGDC: UDP-glucuronate C-4'' decarboxylase | Nicotinamide adenine dinucleotide + UDP-D-glucuronate → UDP-4-keto-pyranose + CO2 + Nicotinamide adenine dinucleotide - reduced | cytosol | 1.1.1.305 | ECUMN_2596 | -
UDPKAAT: UDP-4''-ketopentose:UDP-4-amino-4-deoxy-L-arabinose aminotransferase | UDP-4-keto-pyranose + L-Glutamate ⇌ 2-Oxoglutarate + uridine 5''-diphospho-{beta}-4-deoxy-4-amino-L-arabinose | cytosol | 2.6.1.87 | ECUMN_2594 | -
ULA4NFT: UDP-L-Ara4N formyltransferase | uridine 5''-diphospho-{beta}-4-deoxy-4-amino-L-arabinose + 10-Formyltetrahydrofolate → H+ + 5,6,7,8-Tetrahydrofolate + uridine 5''-diphospho-{beta}-4-deoxy-4-formamido-L-arabinose | cytosol | 2.1.2.13 | ECUMN_2596 | -